Model Exported from COBRA Toolbox (emilpaulitz/PCM): Carotenoid metabolism
Organism: an organism or community that the file does not name
37 reactions and 12 genes.

reaction | equation | compartment | EC | gene rule | PMID
carotenoid beta-end group lyase (decyclizing) | Lycopene → gamma-carotene | chloroplast | 5.5.1.19 | - | -
carotenoid beta-end group lyase (decyclizing) | gamma-carotene → beta-Carotene | chloroplast | 5.5.1.19 | - | -
beta-carotene,reduced ferredoxin [iron-sulfur] cluster:oxygen 3-oxidoreductase | O2, oxygen + 2 H+, proton + 2 Reduced ferredoxin + beta-Carotene → H2O, water + 2 Oxidized ferredoxin + beta-Cryptoxanthin | chloroplast | 1.14.15.24 | ATIshikawa_4G33200 or ATIshikawa_5G51230 | -
alpha-carotene,reduced ferredoxin [iron-sulfur] cluster:oxygen 3-oxidoreductase | O2, oxygen + 2 H+, proton + 2 Reduced ferredoxin + alpha-Carotene ⇌ H2O, water + 2 Oxidized ferredoxin + Zeinoxanthin | chloroplast | 1.14.15.24 | ATIshikawa_4G33200 or ATIshikawa_5G51230 | -
zeinoxanthin,[reduced NADPH---hemoprotein reductase]:oxygen oxidoreductase (3-hydroxylating) | O2, oxygen + H+, proton + [Reduced NADPH---hemoprotein reductase] + Zeinoxanthin ⇌ H2O, water + [Oxidized NADPH---hemoprotein reductase] + Lutein | chloroplast | 1.14.14.158 | ATIshikawa_3G48390 | -
echinenone,reduced ferredoxin [iron-sulfur] cluster:oxygen 3-oxidoreductase | O2, oxygen + 2 H+, proton + 2 Reduced ferredoxin + Echinenone ⇌ H2O, water + 2 Oxidized ferredoxin + 3'-Hydroxyechinenone | chloroplast | 1.14.15.24 | ATIshikawa_4G33200 or ATIshikawa_5G51230 | -
echinenone,reduced ferredoxin [iron-sulfur] cluster:oxygen 3-oxidoreductase | O2, oxygen + 2 H+, proton + 2 Reduced ferredoxin + Echinenone ⇌ H2O, water + 2 Oxidized ferredoxin + 3-Hydroxyechinenone | chloroplast | 1.14.15.24 | ATIshikawa_4G33200 or ATIshikawa_5G51230 | -
3'-hydroxyechinenone,reduced ferredoxin [iron-sulfur] cluster:oxygen 3-oxidoreductase | O2, oxygen + 2 H+, proton + 2 Reduced ferredoxin + 3'-Hydroxyechinenone ⇌ H2O, water + 2 Oxidized ferredoxin + Adonixanthin | chloroplast | 1.14.15.24 | ATIshikawa_4G33200 or ATIshikawa_5G51230 | -
3-hydroxyechinenone,reduced ferredoxin [iron-sulfur] cluster:oxygen 3-oxidoreductase | O2, oxygen + 2 H+, proton + 2 Reduced ferredoxin + 3-Hydroxyechinenone ⇌ H2O, water + 2 Oxidized ferredoxin + Adonixanthin | chloroplast | 1.14.15.24 | ATIshikawa_4G33200 or ATIshikawa_5G51230 | -
alpha-carotene,[reduced NADPH---hemoprotein reductase]:oxygen oxidoreductase (3-hydroxylating) | O2, oxygen + H+, proton + [Reduced NADPH---hemoprotein reductase] + alpha-Carotene ⇌ H2O, water + [Oxidized NADPH---hemoprotein reductase] + alpha-Cryptoxanthin | chloroplast | 1.14.14.158 | ATIshikawa_3G48390 | -
alpha-cryptoxanthin,reduced ferredoxin [iron-sulfur] cluster:oxygen 3-oxidoreductase | O2, oxygen + 2 H+, proton + 2 Reduced ferredoxin + alpha-Cryptoxanthin ⇌ H2O, water + 2 Oxidized ferredoxin + Lutein | chloroplast | 1.14.15.24 | ATIshikawa_4G33200 or ATIshikawa_5G51230 | -
rxn04770 | O2, oxygen + 2 alpha-Zeacarotene ⇌ 2 H2O, water + 2 delta-Carotene | chloroplast | - | - | -
carotenoid beta-end group lyase (decyclizing); 5.5.1.19 | delta-Carotene → alpha-Carotene | chloroplast | 5.5.1.19 | - | -
carotenoid psi-end group lyase (decyclizing); 5.5.1.18 | delta-Carotene ⇌ epsilon-Carotene | chloroplast | 5.5.1.18 | At5g57030 | -
cytochrome P-450 reductase | NADPH + [Oxidized NADPH---hemoprotein reductase] ⇌ NADP+ + [Reduced NADPH---hemoprotein reductase] | chloroplast | 1.6.2.4 | - | -
beta-cryptoxanthin,reduced ferredoxin [iron-sulfur] cluster:oxygen 3-oxidoreductase | O2, oxygen + 2 H+, proton + 2 Reduced ferredoxin + beta-Cryptoxanthin → H2O, water + 2 Oxidized ferredoxin + Zeaxanthin | chloroplast | 1.14.15.24 | ATIshikawa_4G33200 or ATIshikawa_5G51230 | -
zeaxanthin,NADH:oxygen oxidoreductase | O2, oxygen + 2 H+, proton + 2 Reduced ferredoxin + Zeaxanthin → H2O, water + 2 Oxidized ferredoxin + Antheraxanthin | chloroplast | 1.14.15.21 | ATIshikawa_5G65480 | -
zeaxanthin,NADH:oxygen oxidoreductase | O2, oxygen + 2 H+, proton + 2 Reduced ferredoxin + Antheraxanthin → H2O, water + 2 Oxidized ferredoxin + Violaxanthin | chloroplast | 1.14.15.21 | ATIshikawa_5G65480 | -
violaxanthin:ascorbate oxidoreductase | Ascorbate + Violaxanthin → H2O, water + Dehydroascorbate + Antheraxanthin | chloroplast | 1.23.5.1 | ATIshikawa_1G17440 | -
antheraxanthin:ascorbate oxidoreductase | Ascorbate + Antheraxanthin → H2O, water + Dehydroascorbate + Zeaxanthin | chloroplast | 1.23.5.1 | ATIshikawa_1G17440 | -
zeaxanthin,NADH:oxygen oxidoreductase | 2 O2, oxygen + 4 H+, proton + 4 Reduced ferredoxin + Zeaxanthin → 2 H2O, water + 4 Oxidized ferredoxin + Violaxanthin | chloroplast | 1.14.15.21 | ATIshikawa_5G65480 | -
beta-carotene,reduced ferredoxin [iron-sulfur] cluster:oxygen 3-oxidoreductase | 2 O2, oxygen + 4 H+, proton + 4 Reduced ferredoxin + beta-Carotene → 2 H2O, water + 4 Oxidized ferredoxin + Zeaxanthin | chloroplast | 1.14.15.24 | ATIshikawa_4G33200 or ATIshikawa_5G51230 | -
carotenoid psi-end group lyase (decyclizing); 5.5.1.18 | Lycopene → delta-Carotene | chloroplast | 5.5.1.18 | ATIshikawa_5G55490 | -
geranylgeranyl-diphosphate:geranylgeranyl-diphosphate geranylgeranyltransferase (prephytoene-diphosphate-forming); 2.5.2.32 | 2 Geranylgeranyl_diphosphate ⇌ Diphosphate, Pyrophosphate + Prephytoene diphosphate | chloroplast | 2.5.1.32, 2.5.1.148 | ATIshikawa_5G24850 | -
prephytoene diphosphate:geranylgeranyl-diphosphate geranylgeranyltransferase; 2.5.2.32 | Prephytoene diphosphate ⇌ Diphosphate, Pyrophosphate + 15-cis-Phytoene | chloroplast | 2.5.1.32 | At5g17230 | -
15-cis-phytoene:plastoquinone oxidoreductase | 15-cis-Phytoene + 2 Plastoquinone-9 → 2 Plastoquinol-9 + 9,15,9'-tricis-zeta-Carotene | chloroplast | 1.3.5.5 | ATIshikawa_4G21460 | -
9,15,9'-tricis-zeta-carotene cis-trans-isomerase | 9,15,9'-tricis-zeta-Carotene ⇌ 9,9'-dicis-zeta-Carotene | chloroplast | 5.2.1.12 | At1g10830 | -
9,9'-dicis-zeta-carotene:quinone oxidoreductase | Quinone + 9,9'-dicis-zeta-Carotene ⇌ Hydroquinone + 7,9,9'-tricis-Neurosporene | chloroplast | 1.3.5.6 | - | -
7,9,9'-tricis-neurosporene:quinone oxidoreductase | Quinone + 7,9,9'-tricis-Neurosporene ⇌ Hydroquinone + 7,9,7',9'-tetracis-Lycopene | chloroplast | 1.3.5.6 | - | -
15-cis-phytoene:plastoquinone oxidoreductase | 15-cis-Phytoene + Plastoquinone-9 → Plastoquinol-9 + 15,9'-dicis-Phytofluene | chloroplast | 1.3.5.5 | ATIshikawa_4G21460 | -
15,9'-dicis-phytofluene:plastoquinone oxidoreductase | Plastoquinone-9 + 15,9'-dicis-Phytofluene → Plastoquinol-9 + 9,15,9'-tricis-zeta-Carotene | chloroplast | 1.3.5.5 | ATIshikawa_4G21460 | -
prephytoene diphosphate:geranylgeranyl-diphosphate geranylgeranyltransferase; 2.5.2.32 | Prephytoene diphosphate → Diphosphate, Pyrophosphate + all-trans-Phytoene | chloroplast | 2.5.1.32 | ATIshikawa_5G24850 | -
15-cis-phytoene:plastoquinone oxidoreductase | NAD+ + all-trans-Phytoene → NADH + H+, proton + all-trans-Phytofluene | chloroplast | 1.3.5.5 | ATIshikawa_4G21460 | -
15-cis-phytoene:acceptor oxidoreductase | NAD+ + all-trans-Phytofluene → NADH + H+, proton + all-trans-zeta-Carotene | chloroplast | 1.3.5.5, 1.3.99.30 | ATIshikawa_4G21460 | -
carotenoid psi-end group lyase (decyclizing); 5.5.1.18 | all-trans-Neurosporene ⇌ alpha-Zeacarotene | chloroplast | 5.5.1.18 | At5g57030 | -
carotenoid beta-end group lyase (decyclizing); 5.5.1.19 | all-trans-Neurosporene ⇌ beta-Zeacarotene | chloroplast | 5.5.1.19 | At3g10230 | -
carotenoid beta-end group lyase (decyclizing); 5.5.1.19 | beta-Zeacarotene ⇌ 7,8-Dihydro-beta-carotene | chloroplast | 5.5.1.19 | At3g10230 | -